KBase model GCF_001787335.1: Oxidative Phosphorylation
Organism: Kozakia baliensis
10 reactions and 19 genes.
The model file names no subsystems; reactions are grouped by the subsystem or pathway that their identifiers have in BiGG, VMH, KEGG or MetaCyc, so a group may be only a fragment of its pathway.

1. hydrogenase (ubiquinone-8: 2 protons), EC 1.18.99.1
   2 H+ [cytosol] + H2 [cytosol] + Ubiquinone-8 [cytosol] -> 2 H+ [extracellular space] + Ubiquinol-8 [cytosol]
   Genes: A0U89_RS09530 and A0U89_RS09165

2. succinate dehyrdogenase
   FADH2 + Ubiquinone-8 -> FAD + H+ + Ubiquinol-8  (cytosol)
   Genes: A0U89_RS04775 and A0U89_RS04780

3. quinone reductase, EC 1.6.5.2, 1.6.5.3
   NADH + H+ + 2-Demethylmenaquinone 8 -> NAD + 2-Demethylmenaquinol 8  (cytosol)
   Genes: A0U89_RS02975

4. Glucose dehydrogenase (ubiquinone-8 as acceptor)
   H2O [cytosol] + D-Glucose [cytosol] + Ubiquinone-8 [extracellular space] -> H+ [cytosol] + GLCN [cytosol] + Ubiquinol-8 [extracellular space]
   Genes: A0U89_RS10500 and A0U89_RS09095

5. NAD(P) transhydrogenase, EC 1.6.1.1
   NADH [cytosol] + NADP [cytosol] + 2 H+ [extracellular space] <-> NAD [cytosol] + NADPH [cytosol] + 2 H+ [cytosol]
   Genes: A0U89_RS00330

6. lactate oxidation, EC 1.1.2.3
   L-Lactate + Ubiquinone-8 -> Pyruvate + Ubiquinol-8  (cytosol)
   Genes: A0U89_RS12855 and A0U89_RS13015 and A0U89_RS06035

7. NADH dehydrogenase (menaquinone-8 & 0 protons), EC 1.6.5.3
   NADH + H+ + Menaquinone 8 -> NAD + Menaquinol 8  (cytosol)
   Genes: A0U89_RS02975

8. cytochrome oxidase bd (menaquinol-8: 2 protons)
   0.5 O2 [cytosol] + 2 H+ [cytosol] + Menaquinol 8 [cytosol] -> H2O [cytosol] + 2 H+ [extracellular space] + Menaquinone 8 [cytosol]
   Genes: A0U89_RS02275 or A0U89_RS03845 or A0U89_RS09165 or A0U89_RS02270 or A0U89_RS03855 or A0U89_RS09170 or A0U89_RS03860 or A0U89_RS03850

9. glycerol-3-phosphate dehydrogenase (menaquinone-8), EC 1.1.99.5
   Glycerol-3-phosphate + Menaquinone 8 -> Glycerone-phosphate + Menaquinol 8  (cytosol)
   Genes: A0U89_RS03560

10. L-Lactate dehydrogenase (menaquinone), EC 1.1.2.3
   L-Lactate + Menaquinone 8 -> Pyruvate + Menaquinol 8  (cytosol)
   Genes: A0U89_RS12855 and A0U89_RS13015 and A0U89_RS06035